Model Exported from COBRA Toolbox (hongzhonglu/yeast_GEM_multi_omics_analysis): Arginine biosynthesis
Organism: Saccharomyces cerevisiae S288C
7 reactions and 6 genes.

1. ornithine carbamoyltransferase (r_0816)
   carbamoyl phosphate + ornithine -> H+ + L-citrulline + phosphate  (cytoplasm)
   Genes: ARG3 [YJL088W]

2. argininosuccinate synthase (r_0208)
   ATP + L-aspartate + L-citrulline <-> (N(omega)-L-arginino)succinic acid + AMP + diphosphate + H+  (cytoplasm)
   Genes: ARG1 [YOL058W]
   Note: MetaNetX ID curated (PR #220)

3. argininosuccinate lyase (r_0207)
   (N(omega)-L-arginino)succinic acid <-> fumarate + L-arginine  (cytoplasm)
   Genes: ARG4 [YHR018C]
   Note: MetaNetX ID curated (PR #220)

4. acetylglutamate kinase (r_0115)
   ATP + N-acetyl-L-glutamate -> ADP + N-acetyl-L-gamma-glutamyl phosphate  (cytoplasm)
   Genes: ARG56 [YER069W]

5. N-acetyl-g-glutamyl-phosphate reductase (r_0759)
   H+ + N-acetyl-L-gamma-glutamyl phosphate + NADPH -> 2-acetamido-5-oxopentanoate + NADP(+) + phosphate  (cytoplasm)
   Genes: ARG56 [YER069W]

6. acteylornithine transaminase (r_0118)
   2-acetamido-5-oxopentanoate + L-glutamate -> 2-oxoglutarate + N(2)-acetyl-L-ornithine  (cytoplasm)
   Genes: ARG8 [YOL140W]

7. ornithine transacetylase (r_0818)
   L-glutamate + N(2)-acetyl-L-ornithine -> N-acetyl-L-glutamate + ornithine  (cytoplasm)
   Genes: ARG7 [YMR062C]